# Cardiolipin Biosynthesis CL(15:0/i-15:0/i-15:0/i-24:0) (SMP0223033, PW224726)

Organism: Homo sapiens
Category: Metabolite Pathway / Metabolic

## Description
Cardiolipin (CL) is an important component of the inner mitochondrial membrane where it constitutes about 20% of the total lipid composition. It is essential for the optimal function of numerous enzymes that are involved in mitochondrial energy metabolism (Wikipedia). Cardiolipin biosynthesis occurs mainly in the mitochondria, but there also exists an alternative synthesis route for CDP-diacylglycerol that takes place in the endoplasmic reticulum. This second route may supplement this pathway. All membrane-localized enzymes are coloured dark green in the image. First, dihydroxyacetone phosphate (or glycerone phosphate) from glycolysis is used by the cytosolic enzyme glycerol-3-phosphate dehydrogenase [NAD(+)] to synthesize sn-glycerol 3-phosphate. Second, the mitochondrial outer membrane enzyme glycerol-3-phosphate acyltransferase esterifies an acyl-group to the sn-1 position of sn-glycerol 3-phosphate to form 1-acyl-sn-glycerol 3-phosphate (lysophosphatidic acid or LPA). Third, the enzyme 1-acyl-sn-glycerol-3-phosphate acyltransferase converts LPA into phosphatidic acid (PA or 1,2-diacyl-sn-glycerol 3-phosphate) by esterifying an acyl-group to the sn-2 position of the glycerol backbone. PA is then transferred to the inner mitochondrial membrane to continue cardiolipin synthesis. Fourth, magnesium-dependent phosphatidate cytidylyltransferase catalyzes the conversion of PA into CDP-diacylglycerol. Fifth, CDP-diacylglycerol--glycerol-3-phosphate 3-phosphatidyltransferase synthesizes phosphatidylglycerophosphate (PGP). Sixth, phosphatidylglycerophosphatase and protein-tyrosine phosphatase dephosphorylates PGP to form phosphatidylglycerol (PG). Last, cardiolipin synthase catalyzes the synthesis of cardiolipin by transferring a phosphatidyl group from a second CDP-diacylglycerol to PG. It requires a divalent metal cation cofactor.

## Reactions among these elements
1. Dihydroxyacetone phosphate + NADH => Glycerol 3-phosphate + NAD; catalyst: Glycerol-3-phosphate dehydrogenase [NAD(+)], cytoplasmic (GPD1)
2. CDP-DG(15:0/15:0) + Glycerol 3-phosphate => PGP(15:0/15:0) + Cytidine monophosphate; catalyst: CDP-diacylglycerol--glycerol-3-phosphate 3-phosphatidyltransferase, mitochondrial

## Proteins
Glycerol-3-phosphate dehydrogenase [NAD(+)], cytoplasmic (GPD1, P21695); 1-Acyl-sn-glycerol-3-phosphate acyltransferase epsilon (AGPAT5, Q9NUQ2); Phosphatidate cytidylyltransferase 2 (CDS2, O95674); CDP-diacylglycerol--glycerol-3-phosphate 3-phosphatidyltransferase, mitochondrial (PGS1, Q32NB8); Phosphatidylglycerophosphatase and protein-tyrosine phosphatase 1 (PTPMT1, Q8WUK0); Cardiolipin synthase (CRLS1, Q9UJA2); Glycerol-3-phosphate acyltransferase

## Genes in the diagram
GPAM

## Metabolites
CDP-DG(15:0/15:0); Coenzyme A; Cytidine monophosphate; Cytidine triphosphate; Dihydroxyacetone phosphate; Glycerol 3-phosphate; Hydrogen Ion; LysoPA(15:0/0:0); NAD; NADH; Oleoyl-CoA; PA(15:0/15:0); PG(16:0/16:0); PGP(15:0/15:0); Phosphate; Pyrophosphate; Tetradecanoyl-CoA ; Water

## References
PMID 16678169, PMID 21173190, PMID 22409430, PMID 18238778, PMID 24549054, PMID 7772607, PMID 14702039, PMID 17974005